Organism: Saccharomyces cerevisiae S288C
Source: YMDB

Proteins:
Probable 1-acyl-sn-glycerol-3-phosphate acyltransferase (SLC1, YDL052C, P33333); Glycerol-3-phosphate O-acyltransferase 1 (GPT1, YBL011W, P32784); Glycerol-3-phosphate O-acyltransferase 2 (GPT2, YKR067W, P36148); Lysophospholipid acyltransferase (ALE1, YOR175C, Q08548); CDP-diacylglycerol--glycerol-3-phosphate 3-phosphatidyltransferase (PGS1, YCL004W, P25578); Phosphatidate cytidylyltransferase (CDS1, YBR029C, P38221); Cardiolipin synthase (CRD1, YDL142C, Q07560); Lipase 5 (TGL5, YOR081C, Q12043); Lipase 4 (TGL4, YKR089C, P36165); Phosphatidylglycerophosphatase GEP4, mitochondrial (GEP4, YHR100C, P38812); Taz1p (N1NWI7); Cld1p (N1P9W4); Mitochondrial distribution and morphology protein 35 (MDM35, YKL053C-A, O60200); Mitochondrial distribution and morphology protein 10 (MDM10, YAL010C, P18409); Maintenance of mitochondrial morphology protein 1 (MMM1, YLL006W, P41800); Mitochondrial distribution and morphology protein 34 (MDM34, YGL219C, P53083); Phosphatidate cytidylyltransferase, mitochondrial (TAM41, YGR046W, P53230); Protein UPS1, mitochondrial (UPS1, YLR193C, Q05776); Lysophosphatidic acid:oleoyl-CoA acyltransferase 1 (LOA1, YPR139C, Q06508); Mitochondrial distribution and morphology protein 12 (MDM12, YOL009C, Q92328)

Metabolites:
Coenzyme A; Glycerol 3-phosphate; Pyrophosphate; LPA(16:0/0:0); Cytidine triphosphate; Palmityl-CoA; Dihydroxyacetone phosphate; Cytidine monophosphate; NADPH; NADP; hexadec-2-enoyl-CoA; palmitoyl-CoA; hydron; water; phosphate; PA(16:0/16:1(9Z)); CL(16:0/16:1(11Z)/18:0/18:1(9Z)); 1-MLCL(0:0/16:0/16:0/16:0); 2-MLCL(16:0/16:0/16:0/0:0); CDP-DG(16:0/16:1(11Z)); CDP-DG(18:0/18:1(9Z)); PA(16:0/16:1(11Z)); PGP(16:0/16:1(11Z)); PG(16:0/16:1(11Z)); Glycerone phosphate

Reactions of these enzymes among the pathway's metabolites:
1. PA(16:0/16:1(11Z)) + Hydrogen Ion + Cytidine triphosphate => Pyrophosphate + CDP-DG(16:0/16:1(11Z)); enzyme: Phosphatidate cytidylyltransferase (CDS1), Phosphatidate cytidylyltransferase, mitochondrial (TAM41)
2. CDP-DG(16:0/16:1(11Z)) + Glycerol 3-phosphate => PGP(16:0/16:1(11Z)) + Hydrogen Ion + Cytidine monophosphate; enzyme: CDP-diacylglycerol--glycerol-3-phosphate 3-phosphatidyltransferase (PGS1)
3. PGP(16:0/16:1(11Z)) + Water => Phosphate + PG(16:0/16:1(11Z)); enzyme: Phosphatidylglycerophosphatase GEP4, mitochondrial (GEP4)
4. PG(16:0/16:1(11Z)) + CDP-DG(18:0/18:1(9Z)) => Cytidine monophosphate + Hydrogen Ion + CL(16:0/16:1(11Z)/18:0/18:1(9Z)); enzyme: Cardiolipin synthase (CRD1)
5. CL(16:0/16:1(11Z)/18:0/18:1(9Z)) => 1-MLCL(0:0/16:0/16:0/16:0); enzyme: Cld1p (N1P9W4)
6. 2-MLCL(16:0/16:0/16:0/0:0) => CL(16:0/16:1(11Z)/18:0/18:1(9Z)); enzyme: Taz1p (N1NWI7)

Pathway: Cardiolipin Biosynthesis CL(16:0/16:1(11Z)/18:0/18:1(9Z)) (PW012492)